Selenocompound metabolism in Anaeromyxobacter sp. (strain K)
Subsystem of Path2Models BMID000000141492, a genome-scale metabolic model of Anaeromyxobacter sp. (strain K). It holds 13 reactions and 18 genes.
The model assigns no subsystems; reactions are grouped by the KEGG pathway of their KEGG reaction, so a group may be only a fragment of its pathway. Arrows are two-way because the pipeline did not curate directions.

1. Hydrogen selenide:NADP+ oxidoreductase (MNXR15372_i), EC 1.8.1.2, 1.8.1.9
   2 H(+) + 3 H2O + 3 NADP(+) + hydrogen selenide ⇌ 5 H(+) + selenous acid + 3 NADPH  (intracellular)
   Genes: AnaeK_4061

2. R09367 (MNXR61124_i)
   H(+) + selenous acid + 4 glutathione ⇌ glutathione disulfide(2-) + 3 H2O + selenodiglutathione(2-)  (intracellular)

3. ATP:selenide, water phosphotransferase (MNXR4805_i), EC 2.7.9.3
   H2O + ATP + hydrogen selenide ⇌ H(+) + selenophosphate + AMP + phosphate  (intracellular)
   Genes: AnaeK_3445 or MetaCyc_GHB0_3496_MONOMER

4. selenophosphate:L-seryl-tRNASec selenium transferase (MNXR55909_i), EC 2.9.1.1
   H(+) + phosphate + L-selenocysteinyl-tRNA(Sec) ⇌ selenophosphate + L-seryl-tRNA(Sec)  (intracellular)
   Genes: AnaeK_0440 or MetaCyc_GHB0_443_MONOMER

5. L-selenocysteine selenide-lyase (L-alanine-forming) (MNXR57189_i), EC 4.4.1.16
   H(+) + L-alanine zwitterion + an oxidized electron acceptor + hydrogen selenide ⇌ AH2 + L-selenocysteine zwitterion  (intracellular)
   Genes: AnaeK_0892 or MetaCyc_GHB0_898_MONOMER

6. O-phosphorylhomoserine:selenocysteine Se-(3-amino-3-carboxypropyl)transferase (MNXR15849_i), EC 2.5.1.-, 2.5.1.48
   H(+) + O-phosphonato-L-homoserine(2-) + L-selenocysteine zwitterion ⇌ H(+) + L-selenocystathionine + phosphate  (intracellular)
   Genes: AnaeK_3252

7. O4-succinyl-L-homoserine:L-selenocysteine Se-(3-amino-3-carboxypropyl)transferase (MNXR11613_i), EC 2.5.1.48
   H(+) + L-selenocystathionine + succinate(2-) ⇌ L-selenocysteine zwitterion + O-succinyl-L-homoserinate(1-)  (intracellular)
   Genes: AnaeK_3252

8. ATP:selenate adenylyltransferase (MNXR55908_i), EC 2.7.7.4
   2 H(+) + selenic acid + ATP ⇌ 2 H(+) + diphosphate(3-) + adenosine 5'-phosphoselenate  (intracellular)
   Genes: AnaeK_2111 or AnaeK_2112 or MetaCyc_GHB0_1952_MONOMER or MetaCyc_GHB0_2135_MONOMER or MetaCyc_GHB0_2136_MONOMER or MetaCyc_GHB0_2304_MONOMER

9. Selenomethionine:tRNAMet ligase (AMP-forming) (MNXR59708_i), EC 6.1.1.10
   diphosphate(3-) + AMP + Sem-tRNA(Met) ⇌ L-selenomethionine + ATP + tRNA(Met)  (intracellular)
   Genes: AnaeK_2546

10. Selenomethionine methanethiol-lyase (deaminating) (MNXR59707_i), EC 4.4.1.1, 4.4.1.11
   NH4(+) + 2-oxobutanoate + methylselenol ⇌ L-selenomethionine + H2O  (intracellular)
   Genes: AnaeK_3764

11. 5-methyltetrahydropteroyltri-L-glutamate:L-selenohomocysteine Se-methyltransferase (MNXR61122_i), EC 2.1.1.13, 2.1.1.14
   5 H(+) + L-selenomethionine + tetrahydropteroyltri-L-glutamate(4-) ⇌ 5 H(+) + selenohomocysteine + 5-methyltetrahydropteroyltri-L-glutamate(4-)  (intracellular)
   Genes: AnaeK_0092 or AnaeK_2062

12. Se-methyl-L-selenocysteine methaneselenol-lyase (deaminating; pyruvate-forming) (MNXR61123_i), EC 4.4.1.16
   H2O + Se-methyl-L-selenocysteine zwitterion ⇌ NH4(+) + pyruvate + methylselenol  (intracellular)
   Genes: AnaeK_0892

13. methaneselenol:NADP+ oxidoreductase (MNXR61128_i), EC 1.8.1.9
   2 H2O + 2 NADP(+) + methylselenol ⇌ 2 H(+) + Methylselenic acid + 2 NADPH  (intracellular)
   Genes: AnaeK_4061

Genes: AnaeK_4061, AnaeK_3445, MetaCyc_GHB0_3496_MONOMER, AnaeK_2546, AnaeK_3764, AnaeK_3252, AnaeK_0892, MetaCyc_GHB0_898_MONOMER, AnaeK_2111, AnaeK_2112, MetaCyc_GHB0_1952_MONOMER, MetaCyc_GHB0_2135_MONOMER, MetaCyc_GHB0_2136_MONOMER, MetaCyc_GHB0_2304_MONOMER, AnaeK_0440, MetaCyc_GHB0_443_MONOMER, AnaeK_0092, AnaeK_2062